Pathway: Benzoate degradation - Pseudomonas sp. 31-12
KEGG pathway pssz00362
Organism: Pseudomonas sp. 31-12 (Prokaryotes > Bacteria > other Gammaproteobacteria > Pseudomonas)
Derived from the reference map by orthology, which does not show that the pathway is active here.
Only part of this genome's gene assignments is listed here.
Class: Metabolism > Xenobiotics biodegradation and metabolism

[Catechol ortho-cleavage, catechol => 3-oxoadipate (module M00568, partly present)]
Step 1: Catechol => cis,cis-Muconate. Catechol + Oxygen <=> cis,cis-Muconate (R00817, EC 1.13.11.1). Catalysed by catechol 1,2-dioxygenase: catA (DJ564_13510).
Step 2: cis,cis-Muconate <=> (S)-5-Oxo-2,5-dihydrofuran-2-acetate. Reaction R06989.
Step 3: (S)-5-Oxo-2,5-dihydrofuran-2-acetate <=> 2-Oxo-2,3-dihydrofuran-5-acetate (R06990, EC 5.3.3.4). Catalysed by muconolactone D-isomerase: catC (DJ564_13505).
Step 4: 2-Oxo-2,3-dihydrofuran-5-acetate => 3-Oxoadipate. 2-Oxo-2,3-dihydrofuran-5-acetate + H2O <=> 3-Oxoadipate (R02991, EC 3.1.1.24). Catalysed by 3-oxoadipate enol-lactonase: pcaD (DJ564_07565).

[Further reactions]
* Cyclohexane-1-carboxylate => trans-4-Hydroxycyclohexanecarboxylate. Cyclohexane-1-carboxylate + 2 Reduced ferredoxin + Oxygen + 2 H+ <=> trans-4-Hydroxycyclohexanecarboxylate + 2 Oxidized ferredoxin + H2O (R13327, EC 1.14.15.40). Catalysed by ferredoxin, 2Fe-2S: fdx (DJ564_26745).
* 3-Oxoadipyl-CoA => Succinyl-CoA + Acetyl-CoA. Succinyl-CoA + Acetyl-CoA <=> CoA + 3-Oxoadipyl-CoA (R00829, EC 2.3.1.16, 2.3.1.174). Catalysed by acetyl-CoA acyltransferase: DJ564_23615; 3-oxoadipyl-CoA thiolase: pcaF (DJ564_07540).
* 3,4-Dihydroxybenzoate => 3-Carboxy-cis,cis-muconate. 3,4-Dihydroxybenzoate + Oxygen <=> 3-Carboxy-cis,cis-muconate (R01631, EC 1.13.11.3). Catalysed by protocatechuate 3,4-dioxygenase, alpha subunit: pcaG (DJ564_07550); protocatechuate 3,4-dioxygenase, beta subunit: pcaH (DJ564_07545).
* 4-Hydroxybenzoyl-CoA => 4-Hydroxybenzoate. 4-Hydroxybenzoyl-CoA + H2O <=> 4-Hydroxybenzoate + CoA (R01301, EC 3.1.2.23). Catalysed by 4-hydroxybenzoyl-CoA thioesterase: ybgC (DJ564_25530).
* 3-Hydroxypimeloyl-CoA => 3-Oxopimeloyl-CoA. 3-Hydroxypimeloyl-CoA + NAD+ <=> 3-Oxopimeloyl-CoA + NADH + H+ (R05305, EC 1.1.1.35). Catalysed by 3-hydroxyacyl-CoA dehydrogenase / enoyl-CoA hydratase / 3-hydroxybutyryl-CoA epimerase / enoyl-CoA isomerase: fadB (DJ564_10805).
* 3-Oxopimeloyl-CoA => Glutaryl-CoA. 3-Oxopimeloyl-CoA + CoA <=> Glutaryl-CoA + Acetyl-CoA (R05586, EC 2.3.1.16). Catalysed by acetyl-CoA acyltransferase: DJ564_23615.
* Crotonoyl-CoA => (S)-3-Hydroxybutanoyl-CoA. (S)-3-Hydroxybutanoyl-CoA <=> Crotonoyl-CoA + H2O (R03026, EC 4.2.1.17). Catalysed by 3-hydroxyacyl-CoA dehydrogenase / enoyl-CoA hydratase / 3-hydroxybutyryl-CoA epimerase / enoyl-CoA isomerase: fadB.
* Acetoacetyl-CoA => Acetyl-CoA. 2 Acetyl-CoA <=> CoA + Acetoacetyl-CoA (R00238, EC 2.3.1.16). Catalysed by acetyl-CoA acyltransferase: DJ564_23615.
* Benzoate => (1R,6S)-1,6-Dihydroxycyclohexa-2,4-diene-1-carboxylate. Benzoate + NADH + H+ + Oxygen <=> (1R,6S)-1,6-Dihydroxycyclohexa-2,4-diene-1-carboxylate + NAD+ (R05621, EC 1.14.12.10). Catalysed by benzoate/toluate 1,2-dioxygenase subunit alpha: benA (DJ564_13520); benzoate/toluate 1,2-dioxygenase subunit beta: benB (DJ564_13525).
* Benzoate => (1R,6S)-1,6-Dihydroxycyclohexa-2,4-diene-1-carboxylate. Benzoate + NADPH + H+ + Oxygen <=> (1R,6S)-1,6-Dihydroxycyclohexa-2,4-diene-1-carboxylate + NADP+ (R05622, EC 1.14.12.10). Catalysed by benzoate/toluate 1,2-dioxygenase subunit alpha: benA; benzoate/toluate 1,2-dioxygenase subunit beta: benB.

[Modules complete in this genome]
* Benzoate degradation, benzoate => catechol / methylbenzoate => methylcatechol (M00551)
